NAD salvage pathway I (PNC VI cycle) in an organism or community that the file does not name
Subsystem of myb71 (jotech/gapseq), a genome-scale metabolic model of an organism or community that the file does not name. It holds 9 reactions and 8 genes.

- H2O + NAD => 2 H+ + AMP + Nicotinamide ribonucleotide in the cytosol. NAD+ phosphohydrolase (EC 3.6.1.23, 3.6.1.9), encoded by MYb71_1_1365 or MYb71_1_2182 or MYb71_1_259 or MYb71_1_2612.
- ATP + Nicotinamide ribonucleotide <=> PPi + NAD in the cytosol. ATP:nicotinamide-nucleotide adenylyltransferase (EC 2.7.7.18), encoded by MYb71_1_2370.
- H2O + Nicotinamide => NH3 + Niacin in the cytosol. Nicotinamide amidohydrolase (EC 3.5.1.19), encoded by MYb71_1_1784.
- PRPP + Niacin => PPi + Nicotinate ribonucleotide in the cytosol. Nicotinate D-ribonucleotide:diphosphate phosphoribosyltransferase (EC 6.3.4.21), encoded by MYb71_1_122.
- ATP + Nicotinate ribonucleotide <=> PPi + Deamido-NAD in the cytosol. ATP:nicotinamide-nucleotide adenylyltransferase (EC 2.7.7.18), encoded by MYb71_1_2370.
- NH3 + ATP + Deamido-NAD => PPi + 2 H+ + NAD + AMP in the cytosol. deamido-NAD+:ammonia ligase (AMP-forming) (EC 6.3.5.1), encoded by MYb71_1_1421.
- H2O + ATP + L-Glutamine + Deamido-NAD => PPi + 2 H+ + NAD + AMP + L-Glutamate in the cytosol. Deamido-NAD+:L-glutamine amido-ligase (AMP-forming) (EC 6.3.5.1), encoded by MYb71_1_1421.
- H2O + Deamido-NAD => 2 H+ + AMP + Nicotinate ribonucleotide in the cytosol. Deamino-NAD+ nucleotidohydrolase (EC 3.6.1.23, 3.6.1.9), encoded by MYb71_1_1365 or MYb71_1_2182 or MYb71_1_259 or MYb71_1_2612.
- H2O + ATP + PRPP + Niacin => PPi + Phosphate + H+ + ADP + Nicotinate ribonucleotide in the cytosol. nicotinic acid mononucleotide pyrophosphorylase (EC 6.3.4.21), encoded by MYb71_1_122.

Genes: MYb71_1_1365, MYb71_1_2182, MYb71_1_259, MYb71_1_2612, MYb71_1_2370, MYb71_1_1421, MYb71_1_1784, MYb71_1_122